AGORA2 Variovorax paradoxus NBRC 15149: Glycine, serine, alanine, and threonine metabolism
Organism: Variovorax paradoxus NBRC 15149
21 reactions and 39 genes.

1. aspartate kinase, irreversible (ASPKi)
   L-aspartate + ATP -> 4-Phospho-L-aspartate + ADP  (cytosol)
   Genes: VPA02S_RS27830

2. aspartate-semialdehyde dehydrogenase (ASAD), EC 1.2.1.11
   L-Aspartate 4-semialdehyde + Nicotinamide adenine dinucleotide phosphate + hydrogenphosphate <-> 4-Phospho-L-aspartate + proton + Nicotinamide adenine dinucleotide phosphate - reduced  (cytosol)
   Genes: VPA02S_RS05765

3. Choline sulfate sulfohydrolase (CHOLSH), EC 3.1.6.6
   Choline sulfate + Water -> Choline + proton + sulfate  (cytosol)
   Genes: VPA02S_RS01910

4. choline dehydrogenase (CHOLD), EC 1.1.1.-, 1.1.1.1
   Choline + Nicotinamide adenine dinucleotide -> betaine aldehyde + proton + Nicotinamide adenine dinucleotide - reduced  (cytosol)
   Genes: VPA02S_RS10785 or VPA02S_RS24130 or VPA02S_RS16600

5. pro-D[c]:oxygen oxidoreductase (deaminating) (D_PROHOX), EC 1.4.3.3
   O2 + D-proline -> 1-pyrroline-2-carboxylate + Hydrogen peroxide + proton  (cytosol)
   Genes: VPA02S_RS12690

6. glycerate dehydrogenase (GLYD), EC 1.1.1.29
   proton + 3-hydroxypyruvate + Nicotinamide adenine dinucleotide - reduced <-> D-glycerate + Nicotinamide adenine dinucleotide  (cytosol)
   Genes: VPA02S_RS03950

7. Glycerate dehydrogenase (NADP) (GLYDy), EC 1.1.1.79, 1.1.1.81
   proton + 3-hydroxypyruvate + Nicotinamide adenine dinucleotide phosphate - reduced <-> D-glycerate + Nicotinamide adenine dinucleotide phosphate  (cytosol)
   Genes: VPA02S_RS03950

8. homoserine dehydrogenase (NADH) (HSDx), EC 1.1.1.3
   L-homoserine + Nicotinamide adenine dinucleotide <-> L-Aspartate 4-semialdehyde + proton + Nicotinamide adenine dinucleotide - reduced  (cytosol)
   Genes: VPA02S_RS03330 or VPA02S_RS02320 or VPA02S_RS25900

9. homoserine dehydrogenase (NADPH) (HSDy), EC 1.1.1.3
   L-homoserine + Nicotinamide adenine dinucleotide phosphate <-> L-Aspartate 4-semialdehyde + proton + Nicotinamide adenine dinucleotide phosphate - reduced  (cytosol)
   Genes: VPA02S_RS03330 or VPA02S_RS25900 or VPA02S_RS02320

10. homoserine kinase (HSK), EC 2.7.1.39
   ATP + L-homoserine -> ADP + proton + O-phosphonato-L-homoserine(2-)  (cytosol)
   Genes: VPA02S_RS05145

11. Threonine Synthase (THRS), EC 4.2.3.1
   Water + O-phosphonato-L-homoserine(2-) -> hydrogenphosphate + L-threonine  (cytosol)
   Genes: VPA02S_RS22105 or VPA02S_RS03325

12. Threonine Aldolase (THRAr), EC 4.1.2.5
   L-threonine <-> Acetaldehyde + Glycine  (cytosol)
   Genes: VPA02S_RS16245 or VPA02S_RS09415

13. glycine-cleavage complex (GCCa), EC 1.4.4.2
   Glycine + proton + Lipoylprotein -> S-Aminomethyldihydrolipoylprotein + Carbon dioxide  (cytosol)
   Genes: VPA02S_RS26775

14. glycine cleavage complex (GCCb), EC 2.1.2.10
   S-Aminomethyldihydrolipoylprotein + 5,6,7,8-Tetrahydrofolate -> Dihydrolipolprotein + 5,10-Methylenetetrahydrofolate + Ammonium  (cytosol)
   Genes: VPA02S_RS26780 and VPA02S_RS26785

15. glycine-cleavage complex (GCCc), EC 1.8.1.4
   Dihydrolipolprotein + Nicotinamide adenine dinucleotide -> proton + Lipoylprotein + Nicotinamide adenine dinucleotide - reduced  (cytosol)
   Genes: (VPA02S_RS26780 and VPA02S_RS26775) or unknown genes and VPA02S_RS26780)

16. Glycine Hydroxymethyltransferase, Reversible (GHMT2r), EC 2.1.2.1
   L-serine + 5,6,7,8-Tetrahydrofolate <-> Glycine + Water + 5,10-Methylenetetrahydrofolate  (cytosol)
   Genes: VPA02S_RS27765 or VPA02S_RS08210

17. L-Threonine Deaminase (THRD_L), EC 4.3.1.19
   L-threonine -> 2-Oxobutanoate + Ammonium  (cytosol)
   Genes: VPA02S_RS11540 or VPA02S_RS07455

18. 3-Phospho-D-glycerateNAD+ 2-oxidoreductase (PGCDr), EC 1.1.1.95
   3-Phospho-D-glycerate + Nicotinamide adenine dinucleotide <-> 3-phosphonatooxypyruvate(3-) + proton + Nicotinamide adenine dinucleotide - reduced  (cytosol)
   Genes: VPA02S_RS18025 or VPA02S_RS17445 or VPA02S_RS26585 or VPA02S_RS30905 or VPA02S_RS19730 or VPA02S_RS22620 or VPA02S_RS24205 or VPA02S_RS08670 or VPA02S_RS29905 or VPA02S_RS17265 or VPA02S_RS12630

19. Phosphoserine Transaminase (PSERT), EC 2.6.1.52
   3-phosphonatooxypyruvate(3-) + L-glutamate -> 2-Oxoglutarate + O-Phospho-L-serine  (cytosol)
   Genes: VPA02S_RS04755

20. Phosphoserine Phosphatase (L-Serine) (PSP_L), EC 3.1.3.3
   Water + O-Phospho-L-serine -> hydrogenphosphate + L-serine  (cytosol)
   Genes: VPA02S_RS30205 or VPA02S_RS26880 or VPA02S_RS27955

21. sarcosine oxidase (SARCOX), EC 1.5.3.1
   Water + O2 + Sarcosine -> formaldehyde + Glycine + Hydrogen peroxide  (cytosol)
   Genes: VPA02S_RS05055 and unknown gene